combined_model_with_databases_subs (diCenzo-Lab/011_2023_Soybean_FBA): Glycolysis / Gluconeogenesis rn00030 Pentose phosphate pathway rn00051 Fructose and mannose metabolism rn01100 Metabolic pathways rn01110 Biosynthesis of secondary metabolites rn01120 Microbial metabolism in diverse environments
Organism: an organism or community that the file does not name
3 reactions and 25 genes.

- Shoot_MNXM11 + Shoot_MNXM89621 ⇌ Shoot_MNXM1 + Shoot_MNXM90006 + Shoot_MNXM9 in the cytosol. Shoot R 2.7.1.90-RXN c, encoded by Shoot_GN7V-41729 or Shoot_GN7V-42592 or Shoot_GN7V-43959 or Shoot_GN7V-44369 or Shoot_GN7V-51164 or Shoot_GN7V-52282 or Shoot_GN7V-52417 or Shoot_GN7V-52437 or Shoot_GN7V-54647 or Shoot_GN7V-55758 or Shoot_GN7V-55937 or Shoot_GN7V-63268.
- Root_MNXM11 + Root_MNXM89621 ⇌ Root_MNXM1 + Root_MNXM90006 + Root_MNXM9 in the cytosol. Root R 2.7.1.90-RXN c, encoded by Root_GN7V-41729 or Root_GN7V-42592 or Root_GN7V-43959 or Root_GN7V-44369 or Root_GN7V-51164 or Root_GN7V-52282 or Root_GN7V-52417 or Root_GN7V-52437 or Root_GN7V-54647 or Root_GN7V-55758 or Root_GN7V-55937 or Root_GN7V-63268.
- Nodule_MNXM11 + Nodule_MNXM89621 ⇌ Nodule_MNXM1 + Nodule_MNXM90006 + Nodule_MNXM9 in the cytosol. Nodule R 2.7.1.90-RXN c, encoded by Nodule_GN7V-52437.